Starch and sucrose metabolism in Escherichia coli EC4437
Subsystem of AGORA2 Escherichia coli EC4437, a genome-scale metabolic model of Escherichia coli EC4437, version 2.01. It holds 27 reactions and 28 genes.

- cellobiose + H2O => 2 D-glucose in the cytosol. 1,4-beta-D-Glucan glucohydrolase (EC 3.2.1.21), encoded by WP_000871478.1.
- H2O + alpha-Methyl-D-glucoside <=> D-glucose + methanol in the cytosol. beta-glucosidase (methyl-alpha-D-glucoside) (EC 3.2.1.21), encoded by WP_000871478.1.
- H2O + beta-Methylglucoside <=> D-glucose + methanol in the cytosol. beta-glucosidase (EC 3.2.1.21), encoded by WP_000871478.1.
- Maltose + phosphate <=> beta D-Glucose 1-phosphate + D-glucose in the cytosol. Maltose phosphorylase (EC 2.4.1.8), encoded by ECEC4437_RS15895 and ECEC4437_RS15895.
- phosphate + Trehalose <=> beta D-Glucose 1-phosphate + D-glucose in the cytosol. alpha,alpha-Trehalose:orthophosphate beta-D-glucosyltransferase (EC 2.4.1.64), encoded by ECEC4437_RS15895 and ECEC4437_RS15895.
- 2 Sucrose <=> 1F-beta-D-Fructosylsucrose + D-glucose in the cytosol. Sucrose:sucrose 1F-beta-D-fructosyltransferase, encoded by WP_001301736.1 or ECEC4437_RS19440.
- ATP + cellobiose => 6-Phospho-beta-D-glucosyl-(1,4)-D-glucose + ADP + H+ in the cytosol. beta-glucoside kinase, cellobiose kinase, encoded by WP_001116562.1 or ECEC4437_RS17785.
- ADP alpha-D-glucoside(2-) => ADP + Glycogen + H+ in the cytosol. glycogen synthase (ADPGlc) (EC 2.4.1.21), encoded by ECEC4437_RS04795.
- Glycogen + phosphate => D-Glucose 1-phosphate in the cytosol. glycogen phosphorylase, encoded by ECEC4437_RS04865 or (ECEC4437_RS04800 or WP_000993447.1 or WP_000081903.1).
- 3-Phospho-D-glyceroyl phosphate + D-Glucose 1-phosphate => 3-Phospho-D-glycerate + Alpha-D-Glucose 1,6-bisphosphate in the cytosol. 3 phospho D glyceroyl phosphate alpha D glucose 1 phosphate 6 phosphotransferase, encoded by ECEC4437_RS02000.
- 2 D-Glucose 1-phosphate + H+ => Alpha-D-Glucose 1,6-bisphosphate + D-glucose in the cytosol. D Glucose 1 phosphate D glucose 1 phosphate 6 phosphotransferase irreversible, encoded by WP_001301733.1.
- maltopentaose + phosphate <=> D-Glucose 1-phosphate + Maltotetraose in the cytosol. Maltodextrin phosphorylase (maltopentaose) (EC 2.4.1.1), encoded by ECEC4437_RS04865.
- Maltohexaose + phosphate <=> D-Glucose 1-phosphate + maltopentaose in the cytosol. Maltodextrin phosphorylase (maltohexaose) (EC 2.4.1.1), encoded by ECEC4437_RS04865.
- maltoheptaose + phosphate <=> D-Glucose 1-phosphate + Maltohexaose in the cytosol. Maltodextrin phosphorylase (maltoheptaose) (EC 2.4.1.1), encoded by ECEC4437_RS04865.
- Maltose + Maltohexaose => D-glucose + maltoheptaose in the cytosol. Amylomaltase (maltohexaose) (EC 2.4.1.25), encoded by ECEC4437_RS04870.
- Maltose + maltopentaose => D-glucose + Maltohexaose in the cytosol. Amylomaltase (maltopentaose) (EC 2.4.1.25), encoded by ECEC4437_RS04870.
- Maltose + Maltotetraose => D-glucose + maltopentaose in the cytosol. Amylomaltase (maltotetraose) (EC 2.4.1.25), encoded by ECEC4437_RS04870.
- H2O + Maltose 6-phosphate => D-Glucose 6-phosphate + D-glucose in the cytosol. maltose-6-phosphate hydrolase (EC 3.2.1.122), encoded by ECEC4437_RS03105.
- D-Glucose 6-phosphate + UDPglucose => H+ + alpha,alpha-Trehalose 6-phosphate + UDP in the cytosol. alpha,alpha-trehalose-phosphate synthase (UDP-forming) (EC 2.4.1.15), encoded by ECEC4437_RS13025.
- H2O + alpha,alpha-Trehalose 6-phosphate => D-Glucose 6-phosphate + D-glucose in the cytosol. trehalose-6-phosphate hydrolase (EC 3.2.1.93), encoded by ECEC4437_RS00315.
- H2O + alpha,alpha-Trehalose 6-phosphate => phosphate + Trehalose in the cytosol. trehalose-phosphatase (EC 3.1.3.12), encoded by ECEC4437_RS13020.
- Trehalose <=> Maltose in the cytosol. maltose trehalose isomerase (EC 5.4.99.16), encoded by WP_000064252.1 or ECEC4437_RS07210.
- Maltose + maltotriose => D-glucose + Maltotetraose in the cytosol. Amylomaltase (maltotriose) (EC 2.4.1.25), encoded by ECEC4437_RS04870.
- H2O + Maltose => 2 D-glucose in the cytosol. Alpha-Glucosidase (EC 3.2.1.20), encoded by (WP_000380861.1 or WP_000695517.1) or ECEC4437_RS22220.
- Acetyl-CoA + Maltose <=> Acetyl-maltose + CoA in the cytosol. maltose O-acetyltransferase (EC 2.3.1.79), encoded by WP_000102553.1 or ECEC4437_RS21920.
- H2O + Trehalose => 2 D-glucose in the cytosol. Alpha, Alpha-Trehalase (EC 3.2.1.28), encoded by WP_000934216.1 or ECEC4437_RS04175.
- H2O + UDPglucose => D-Glucose 1-phosphate + 2 H+ + UMP in the cytosol. UDPglucose Pyrophosphohydrolase (EC 3.6.1.45, 3.6.1.8, 3.6.1.9), encoded by ECEC4437_RS21815.

Genes: ECEC4437_RS04870, WP_000871478.1, WP_001116562.1, ECEC4437_RS17785, ECEC4437_RS02000, WP_001301733.1, ECEC4437_RS04865, ECEC4437_RS04800, WP_000993447.1, WP_000081903.1, ECEC4437_RS04795, WP_000380861.1, WP_000695517.1, ECEC4437_RS22220, ECEC4437_RS03105, WP_000102553.1, ECEC4437_RS21920, ECEC4437_RS15895, WP_000064252.1, ECEC4437_RS07210, WP_001301736.1, ECEC4437_RS19440, ECEC4437_RS00315, ECEC4437_RS13020, ECEC4437_RS13025, WP_000934216.1, ECEC4437_RS04175, ECEC4437_RS21815